One subsystem of blankName (saracardoso/Metabolic_Models), a genome-scale metabolic model of Homo sapiens: 572 reactions and 55 genes (part 2 of 4).

144. efflux of simvastatin by P-gp from the enterocytes into lumen, EC 3.6.3.44
   ATP [cytosol] + H2O [cytosol] + simvastatin lactone form [cytosol] => ADP [cytosol] + H+ [cytosol] + Pi [cytosol] + simvastatin lactone form [extracellular]
   Genes: ABCB1
   Evidence: PMID 15616150

145. uptake of simvastatin by enterocytes
   simvastatin lactone form [extracellular] => simvastatin lactone form [cytosol]
   Evidence: PMID 16714062 Closed in the default model.

146. conversion of simvastatin pro-drug to active form, EC 3.1.1.2
   H2O + simvastatin lactone form => H+ + simvastatin dihydroxy acid form  (cytosol)
   Genes: PON3
   Evidence: PMID 1976071, 9321523, 1971563, 11950779 Closed in the default model.

147. efflux of simvastatin dihydroxy acid form into bile
   ATP [cytosol] + H2O [cytosol] + simvastatin dihydroxy acid form [cytosol] => ADP [cytosol] + H+ [cytosol] + Pi [cytosol] + simvastatin dihydroxy acid form [extracellular]
   Genes: ABCB1

148. efflux of simvastatin dihydroxy acid form into hepatic vein
   simvastatin dihydroxy acid form [cytosol] <=> simvastatin dihydroxy acid form [extracellular]
   Evidence: PMID 1971563

149. conversion of open acid form to lactone form of simvastatin
   ATP + simvastatin dihydroxy acid form => AMP + PPi + simvastatin lactone form  (cytosol)
   Evidence: PMID 11950779 Closed in the default model.

150. SMVitr
   simvastatin lactone form [cytosol] => simvastatin lactone form [endoplasmic reticulum] Closed in the default model.

151. formation of 3,5-dihydrodoil simvastatin, EC 1.14.13.-, 1.14.14.1
   H+ + NADPH + O2 + simvastatin lactone form => NADP+ + 3',5'-dihydrodiol-simvastatin-lactone form  (endoplasmic reticulum)
   Genes: CYP2D6 or CYP3A5 or CYP2C8 or CYP3A4
   Evidence: PMID 9321523 Closed in the default model.

152. 35DSMVitr
   3',5'-dihydrodiol-simvastatin-lactone form [endoplasmic reticulum] => 3',5'-dihydrodiol-simvastatin-lactone form [cytosol] Closed in the default model.

153. efflux of 3,5-dihydrodiol-simvastatin-lactone form into bile
   ATP [cytosol] + H2O [cytosol] + 3',5'-dihydrodiol-simvastatin-lactone form [cytosol] => ADP [cytosol] + H+ [cytosol] + Pi [cytosol] + 3',5'-dihydrodiol-simvastatin-lactone form [extracellular] Closed in the default model.

154. oxidation of simvastatin to 6-beta-hydroxy simvastatin, EC 1.14.13.-, 1.14.14.1
   H+ + NADPH + O2 + simvastatin lactone form => H2O + NADP+ + 6'-beta-hydroxy simvastatin lactone  (endoplasmic reticulum)
   Genes: CYP2D6 or CYP3A5 or CYP2C8 or CYP3A4
   Evidence: PMID 9321523, 9804052, 1976071, 1971563, 15998357, 9217719, 16388406 Closed in the default model.

155. acid catalyzed rearrangement of 6-beta-hydroxy-simvastatin to 3-hydroxy simvastatin, EC 1.14.13.-, 1.14.14.1
   6'-beta-hydroxy simvastatin lactone => 3'-hydroxy-simvastatin-lactone form  (endoplasmic reticulum)
   Genes: CYP2D6 or CYP3A5 or CYP2C8 or CYP3A4
   Evidence: PMID 9321523, 9804052, 1976071, 1971563, 15998357, 9217719, 16388406 Closed in the default model.

156. 3HSMVitr
   3'-hydroxy-simvastatin-lactone form [endoplasmic reticulum] => 3'-hydroxy-simvastatin-lactone form [cytosol] Closed in the default model.

157. conversion of 3-hydroxy simvastatin lactone to acid form, EC 3.1.1.2
   H2O + 3'-hydroxy-simvastatin-lactone form => H+ + 3'-hydroxy-simvastatin-acid form  (cytosol)
   Genes: PON3
   Evidence: PMID 1976071, 9321523 Closed in the default model.

158. efflux of 3-hydroxy-simvastatin-acid form into bile
   ATP [cytosol] + H2O [cytosol] + 3'-hydroxy-simvastatin-acid form [cytosol] => ADP [cytosol] + H+ [cytosol] + Pi [cytosol] + 3'-hydroxy-simvastatin-acid form [extracellular] Closed in the default model.

159. 6HSMVitr
   6'-beta-hydroxy simvastatin lactone [endoplasmic reticulum] => 6'-beta-hydroxy simvastatin lactone [cytosol] Closed in the default model.

160. conversion of 6-beta-hydroxy simvastatin lactone to acid form, EC 3.1.1.2
   H2O + 6'-beta-hydroxy simvastatin lactone => H+ + 6'-beta-hydroxy simvastatin acid  (cytosol)
   Genes: PON3
   Evidence: PMID 1976071, 9321523 Closed in the default model.

161. efflux of 6-beta-hydroxy simvastatin acid into bile
   ATP [cytosol] + H2O [cytosol] + 6'-beta-hydroxy simvastatin acid [cytosol] => ADP [cytosol] + H+ [cytosol] + Pi [cytosol] + 6'-beta-hydroxy simvastatin acid [extracellular] Closed in the default model.

162. oxidation of simvastatin to 6-exomethylene lactone form, EC 1.14.13.-, 1.14.14.1
   H+ + NADPH + O2 + simvastatin lactone form => 2 H2O + NADP+ + 6'-exomethylene-simvastatin-lactone form  (endoplasmic reticulum)
   Genes: CYP2D6 or CYP3A5 or CYP2C8 or CYP3A4
   Evidence: PMID 9321523, 9804052, 1976071, 1971563, 15998357, 9217719, 16388406 Closed in the default model.

163. oxidation of 6-exomethylene simvastatin to 6-beta-hydroxy carboxy simvastatin lactone form, EC 1.14.13.-, 1.14.14.1
   NADPH + 2 O2 + 6'-exomethylene-simvastatin-lactone form => H2O2 + NADP+ + 6'-beta-carboxy-simvastatin-lactone form  (endoplasmic reticulum)
   Genes: CYP2D6 or CYP3A5 or CYP2C8 or CYP3A4
   Evidence: PMID 9321523, 9804052, 1976071, 1971563, 15998357, 9217719, 16388406 Closed in the default model.

164. oxidation of 6-exomethylene simvastatin to 6-beta-hydroxy methyl simvastatin, EC 1.14.13.-, 1.14.14.1
   H+ + H2O + NADPH + O2 + 6'-exomethylene-simvastatin-lactone form => H2O2 + NADP+ + 6'-beta-hydroxy-methyl-simvastatin-lactone form  (endoplasmic reticulum)
   Genes: CYP2D6 or CYP3A5 or CYP2C8 or CYP3A4
   Evidence: PMID 9321523, 9804052, 1976071, 1971563, 15998357, 9217719, 16388406 Closed in the default model.

165. SMVACIDitr
   simvastatin dihydroxy acid form [cytosol] => simvastatin dihydroxy acid form [endoplasmic reticulum] Closed in the default model.

166. glucuronidation of the open acid form of simvastatin, EC 2.4.1.17
   UDP-glucuronate + simvastatin dihydroxy acid form => UDP + simvastatin-acyl-glucuronide  (endoplasmic reticulum)
   Genes: UGT1A1 or UGT1A3
   Evidence: PMID 11950779

167. beta-glucuronidation of simvastatin-acyl-glucuronide to simvastatin dihydroxy acid form, EC 3.2.1.31
   H2O + simvastatin-acyl-glucuronide => glucuronate + H+ + simvastatin dihydroxy acid form  (endoplasmic reticulum)
   Genes: GUSB
   Evidence: PMID 11950779

168. spontaneous conversion of glucuronide to lactone form of simvastatin
   simvastatin-acyl-glucuronide => glucuronate + simvastatin lactone form  (endoplasmic reticulum)
   Evidence: PMID 11950779 Closed in the default model.

169. isomerization of pravastatin to 3-alpha-iso-pravastatin in hepatocytes
   pravastatin => 3-alpha-iso-pravastatin  (cytosol)
   Evidence: PMID 9929499, 1680649, 11192473, 9804052 Closed in the default model.

170. efflux of 3-alpha-iso-pravastatin into bile
   ATP [cytosol] + H2O [cytosol] + 3-alpha-iso-pravastatin [cytosol] => ADP [cytosol] + H+ [cytosol] + Pi [cytosol] + 3-alpha-iso-pravastatin [extracellular]
   Genes: ABCC2 or ABCB11 or ABCG2
   Evidence: PMID 16714062, 17177112 Closed in the default model.

171. 3-alpha-iso-pravastatin exit into portal blood
   3-alpha-iso-pravastatin [cytosol] <=> 3-alpha-iso-pravastatin [extracellular]
   Evidence: PMID 11192473

172. isomerization of pravastatin to 6-epi-pravastatin in hepatocytes
   pravastatin => 6-epipravastatin  (cytosol)
   Evidence: PMID 9929499, 1680649, 11192473, 9804052 Closed in the default model.

173. efflux of 6-epipravastatin into bile
   ATP [cytosol] + H2O [cytosol] + 6-epipravastatin [cytosol] => ADP [cytosol] + H+ [cytosol] + Pi [cytosol] + 6-epipravastatin [extracellular]
   Genes: ABCC2 or ABCB11 or ABCG2
   Evidence: PMID 16714062, 17177112 Closed in the default model.

174. 6-epi-pravastatin exit into portal blood
   6-epipravastatin [cytosol] <=> 6-epipravastatin [extracellular]
   Evidence: PMID 11192473

175. pravastatin efflux into lumen for excretion into feces
   ATP [cytosol] + H2O [cytosol] + pravastatin [cytosol] => ADP [cytosol] + H+ [cytosol] + Pi [cytosol] + pravastatin [extracellular]
   Genes: ABCC2 or ABCG2
   Evidence: PMID 17177112
   Rhea 63909, 63908 Closed in the default model.

176. uptake of pravastatin by enterocytes via proton coupled mechanism
   H+ [extracellular] + pravastatin [extracellular] => H+ [cytosol] + pravastatin [cytosol]
   Evidence: PMID 11192473, 1680649, 11192473 Closed in the default model.

177. pravastatin exit into portal blood
   pravastatin [cytosol] => pravastatin [extracellular]
   Evidence: PMID 11192473 Closed in the default model.

178. PVSitr
   pravastatin [cytosol] <=> pravastatin [endoplasmic reticulum]

179. conversion of pravastatin to 3-alpha-5-beta-dihydroxy pravastatin in entercoytes, EC 1.14.13.-
   H+ + 2 NADPH + 2 O2 + pravastatin => 2 H2O + 2 NADP+ + 3'-alpha,5'beta-dihydroxy-pravastatin / 3'-alpha5'beta6'beta-trihydroxy pravastatin  (endoplasmic reticulum)
   Genes: CYP3A4
   Evidence: PMID 9929499, 1680649, 9804052, 11192473 Closed in the default model.

180. 35DHPVSitr
   3'-alpha,5'beta-dihydroxy-pravastatin / 3'-alpha5'beta6'beta-trihydroxy pravastatin [endoplasmic reticulum] => 3'-alpha,5'beta-dihydroxy-pravastatin / 3'-alpha5'beta6'beta-trihydroxy pravastatin [cytosol] Closed in the default model.

181. 3-alpha-5-beta-dihydroxy pravastatin exit into portal blood
   3'-alpha,5'beta-dihydroxy-pravastatin / 3'-alpha5'beta6'beta-trihydroxy pravastatin [cytosol] <=> 3'-alpha,5'beta-dihydroxy-pravastatin / 3'-alpha5'beta6'beta-trihydroxy pravastatin [extracellular]
   Evidence: PMID 11192473

182. oxidation of pravastatin to 3-hydroxy pravastatin in hepatocytes, EC 1.14.13.-, 1.14.13.30
   H+ + NADPH + O2 + pravastatin => H2O + NADP+ + 3'-S-hydroxy-pravastatin  (endoplasmic reticulum)
   Genes: CYP3A4 or CYP4F2 or CYP4F3
   Evidence: PMID 9929499, 1680649, 9804052, 11192473 Closed in the default model.

183. 3HPVSitr
   3'-S-hydroxy-pravastatin [endoplasmic reticulum] => 3'-S-hydroxy-pravastatin [cytosol] Closed in the default model.

184. efflux of 3-S-hydroxy-pravastatin into bile
   ATP [cytosol] + H2O [cytosol] + 3'-S-hydroxy-pravastatin [cytosol] => ADP [cytosol] + H+ [cytosol] + Pi [cytosol] + 3'-S-hydroxy-pravastatin [extracellular]
   Genes: ABCC2 or ABCB11 or ABCG2
   Evidence: PMID 16714062, 17177112 Closed in the default model.

185. 3-hydroxy pravastatin exit into portal blood
   3'-S-hydroxy-pravastatin [cytosol] => 3'-S-hydroxy-pravastatin [extracellular]
   Evidence: PMID 11192473 Closed in the default model.

186. 3HPVSCOAhc
   ATP + CoA + 3'-S-hydroxy-pravastatin => AMP + PPi + 3'-S-hydroxy-pravastatin-CoA  (cytosol)

187. 3HPVSCOAitm
   3'-S-hydroxy-pravastatin-CoA [mitochondria] <=> 3'-S-hydroxy-pravastatin-CoA [cytosol]

188. 3HPVSCOAitx
   3'-S-hydroxy-pravastatin-CoA [cytosol] => 3'-S-hydroxy-pravastatin-CoA [peroxisome] Closed in the default model.

189. beta oxidation of 3-S-hydroxy-pravastatin-CoA to tetranor-CoA in hepatocytes, peroxisomes, EC 1.3.3.6, 4.2.1.17, 1.1.1.35, 2.3.1.16
   2 CoA + 2 H2O + 2 NAD+ + O2 + 3'-S-hydroxy-pravastatin-CoA => 2 acetyl-CoA + 2 H+ + 2 H2O2 + 2 NADH + 3'-S-hydroxy-pravastatin-tetranor-CoA  (peroxisome)
   Genes: ACAA1 or EHHADH or HSD17B4 or ACOX1
   Evidence: PMID 1680649 Closed in the default model.

190. 3HPVSTETCOAitx
   3'-S-hydroxy-pravastatin-tetranor-CoA [peroxisome] => 3'-S-hydroxy-pravastatin-tetranor-CoA [cytosol] Closed in the default model.

191. oxidation of pravastatin to desacyl pravastatin in hepatocytes, EC 1.14.13.-
   6 H+ + NADPH + 5 SAH + pravastatin => 2 H2O + NADP+ + 5 SAM + desacyl dehydro-pravastatin  (endoplasmic reticulum)
   Genes: CYP3A4
   Evidence: PMID 9929499, 1680649, 9804052, 11192474

192. DSPVSitr
   desacyl dehydro-pravastatin [endoplasmic reticulum] <=> desacyl dehydro-pravastatin [cytosol]

193. efflux of desacyl dehydro-pravastatin into bile
   ATP [cytosol] + H2O [cytosol] + desacyl dehydro-pravastatin [cytosol] => ADP [cytosol] + H+ [cytosol] + Pi [cytosol] + desacyl dehydro-pravastatin [extracellular]
   Genes: ABCC2 or ABCB11 or ABCG2
   Evidence: PMID 16714062, 17177112 Closed in the default model.

194. exit of desacyl dehydro-pravastatin into hepatic vein
   desacyl dehydro-pravastatin [cytosol] <=> desacyl dehydro-pravastatin [extracellular]
   Evidence: PMID 1680649, 11192473, 9804052, 16714062, 18563955

195. glucuronidation of pravastatin in hepatocytes
   UDP-glucuronate + pravastatin => H+ + UDP + pravastatin glucuronide  (endoplasmic reticulum)
   Evidence: PMID 1680649, 11950779 Closed in the default model.

196. PVSGLUCitr
   pravastatin glucuronide [endoplasmic reticulum] => pravastatin glucuronide [cytosol] Closed in the default model.

197. efflux of pravastatin glucuronide into bile
   ATP [cytosol] + H2O [cytosol] + pravastatin glucuronide [cytosol] => ADP [cytosol] + H+ [cytosol] + Pi [cytosol] + pravastatin glucuronide [extracellular]
   Genes: ABCC2 or ABCB11 or ABCG2
   Evidence: PMID 16714062, 17177112 Closed in the default model.

198. exit of pravastatin glucuronide into hepatic vein
   pravastatin glucuronide [cytosol] => pravastatin glucuronide [extracellular]
   Evidence: PMID 1680649, 11192473, 9804052, 16714062, 18563955 Closed in the default model.

199. formation of triol metabolite of pravastatin in hepatocytes, EC 1.14.13.-
   2 H+ + 2 NADPH + 2 O2 + pravastatin => H2O2 + 2 NADP+ + triol metabolite of pravastatin  (endoplasmic reticulum)
   Genes: CYP3A4
   Evidence: PMID 9929499, 1680649, 9804052, 11192474 Closed in the default model.

200. oxidation of triol metabolite to 3-keto-5,6,-dihydroxy-pravastatin in hepatocytes, EC 1.14.13.-
   H+ + NADPH + O2 + triol metabolite of pravastatin => 2 H2O + NADP+ + 3-keto-5,6,-dihydroxy-pravastatin  (endoplasmic reticulum)
   Genes: CYP3A4
   Evidence: PMID 9929499, 1680649, 9804052, 11192474 Closed in the default model.

201. 56DHPVSitr
   3-keto-5,6,-dihydroxy-pravastatin [endoplasmic reticulum] => 3-keto-5,6,-dihydroxy-pravastatin [cytosol] Closed in the default model.

202. efflux of 3-keto-5,6,-dihydroxy-pravastatin into bile
   ATP [cytosol] + H2O [cytosol] + 3-keto-5,6,-dihydroxy-pravastatin [cytosol] => ADP [cytosol] + H+ [cytosol] + Pi [cytosol] + 3-keto-5,6,-dihydroxy-pravastatin [extracellular]
   Genes: ABCC2 or ABCB11 or ABCG2
   Evidence: PMID 16714062, 17177112 Closed in the default model.

203. exit of 3-keto-5,6,-dihydroxy-pravastatin into hepatic vein
   3-keto-5,6,-dihydroxy-pravastatin [cytosol] => 3-keto-5,6,-dihydroxy-pravastatin [extracellular]
   Evidence: PMID 1680649, 11192473, 9804052, 16714062, 18563955 Closed in the default model.

204. TRIPVSitr
   triol metabolite of pravastatin [endoplasmic reticulum] => triol metabolite of pravastatin [cytosol] Closed in the default model.

205. efflux of triol metabolite of pravastatin into bile
   ATP [cytosol] + H2O [cytosol] + triol metabolite of pravastatin [cytosol] => ADP [cytosol] + H+ [cytosol] + Pi [cytosol] + triol metabolite of pravastatin [extracellular]
   Genes: ABCC2 or ABCB11 or ABCG2
   Evidence: PMID 16714062, 17177112 Closed in the default model.

206. exit of triol metabolite of pravastatin into hepatic vein
   triol metabolite of pravastatin [cytosol] => triol metabolite of pravastatin [extracellular]
   Evidence: PMID 1680649, 11192473, 9804052, 16714062, 18563955 Closed in the default model.

207. efflux of pitavastatin by BCRP from the enterocytes into lumen
   ATP [cytosol] + H2O [cytosol] + pitavastatin [cytosol] => ADP [cytosol] + H+ [cytosol] + Pi [cytosol] + pitavastatin [extracellular]
   Genes: ABCG2 Closed in the default model.

208. efflux of pitavastatin from enterocytes into portal blood
   pitavastatin [cytosol] <=> pitavastatin [extracellular]
   Evidence: PMID 17721009, 17657716, 17086094

209. PTVSTitr
   pitavastatin [cytosol] => pitavastatin [endoplasmic reticulum] Closed in the default model.

210. glucuronidation of pitavastatin in hepatocytes, EC 2.4.1.17
   2 UDP-glucuronate + pitavastatin => 2 UDP + pitavastatin-glucuronide  (endoplasmic reticulum)
   Genes: UGT1A6 or UGT2B7 or UGT1A1 or UGT1A3 or UGT1A4
   Evidence: PMID 12519692, 15801541, 11950779 Closed in the default model.

211. spontaneous conversion of glucuronide to lactone form of pitavastatin in hepatocytes
   pitavastatin-glucuronide => 2 glucuronate + pitavastatin-lactone  (endoplasmic reticulum)
   Evidence: PMID 12519692, 15801541, 11950779 Closed in the default model.

212. hydrolysis of latone to free acid form of pitavastatin in hepatocytes, EC 3.1.1.2
   2 H2O + pitavastatin-lactone => 2 H+ + pitavastatin  (endoplasmic reticulum)
   Genes: PON3
   Evidence: PMID 12519692, 15801541, 11950779 Closed in the default model.

213. oxidation of pitavastatin to pitavastatin-M13 in hepatocytes, EC 1.14.13.-, 1.14.14.1
   H+ + NADPH + 2 O2 + pitavastatin => H2O2 + NADP+ + pitavastatin-M13  (endoplasmic reticulum)
   Genes: CYP2C9 or CYP2C8
   Evidence: PMID 12519692, 10077432 Closed in the default model.

214. PTVSTM13itr
   pitavastatin-M13 [endoplasmic reticulum] => pitavastatin-M13 [cytosol] Closed in the default model.

215. PTVSTM13te
   pitavastatin-M13 [cytosol] => pitavastatin-M13 [extracellular] Closed in the default model.

216. oxidation of pitavastatin to pitavastatin-M3 in hepatocytes, EC 1.14.13.-
   O2 + pitavastatin => 2 H2O + pitavastatin-M3  (endoplasmic reticulum)
   Genes: CYP3A4
   Evidence: PMID 12519692, 10077432 Closed in the default model.

217. PTVSTLACitr
   pitavastatin-lactone [endoplasmic reticulum] => pitavastatin-lactone [cytosol] Closed in the default model.

218. exit of pravastatin-lactone into hepatic vein
   pitavastatin-lactone [cytosol] => pitavastatin-lactone [extracellular]
   Evidence: PMID 12519692, 22356292 Closed in the default model.

219. efflux of fluvastatin into bile for excretion into faeces
   ATP [cytosol] + H2O [cytosol] + fluvastatin [cytosol] => ADP [cytosol] + H+ [cytosol] + Pi [cytosol] + fluvastatin [extracellular] Closed in the default model.

220. efflux of fluvastatin from enterocytes into portal blood
   fluvastatin [cytosol] <=> fluvastatin [extracellular]
   Evidence: PMID 11368292

221. threo isomer formation of fluvastatin
   fluvastatin => threo-isomer of fluvastain  (cytosol)
   Evidence: PMID 8104114 Closed in the default model.

222. exit of threo-isomer of fluvastain into hepatic vein for excretion in urine
   threo-isomer of fluvastain [cytosol] => threo-isomer of fluvastain [extracellular]
   Evidence: PMID 8104114, 11368292 Closed in the default model.

223. FVSitx
   fluvastatin [cytosol] => fluvastatin [peroxisome] Closed in the default model.

224. formation of deoxy-fluvastatin-dinor, EC 1.3.3.6, 4.2.1.17, 1.1.1.35, 2.3.1.16
   CoA + H2O + NAD+ + fluvastatin => acetyl-CoA + H+ + H2O2 + NADH + deoxy-fluvastatin-dinor  (peroxisome)
   Genes: ACAA1 or EHHADH or HSD17B4 or ACOX1
   Evidence: PMID 9804052, 8104114 Closed in the default model.

225. FVSCOAhc
   ATP + CoA + fluvastatin => AMP + PPi + fluvastatin-CoA form  (cytosol) Closed in the default model.

226. FVSCOAitx
   fluvastatin-CoA form [cytosol] => fluvastatin-CoA form [peroxisome] Closed in the default model.

227. beta oxidation (4 cycles) & CYP oxidation of fluvastatin-CoA to des-isoproylpropionic-acid-fluvastatin-CoA in hepatocytes, EC 1.3.3.6, 4.2.1.17, 1.1.1.35, 2.3.1.16, 1.14.13.-
   4 CoA + 2 H2O + 4 NAD+ + NADPH + 2 O2 + fluvastatin-CoA form => 4 acetyl-CoA + 3 H+ + 2 H2O2 + 4 NADH + NADP+ + des-isoproylpropionic-acid-fluvastatin-CoA  (peroxisome)
   Genes: ACAA1 or EHHADH or HSD17B4 or CYP2C9 or ACOX1
   Evidence: PMID 9804052, 8104114 Closed in the default model.

228. PROFVSCOAitx
   des-isoproylpropionic-acid-fluvastatin-CoA [peroxisome] => des-isoproylpropionic-acid-fluvastatin-CoA [cytosol] Closed in the default model.

229. thioesterase/ hydrolase for release of des-isoproylpropionic-acid-fluvastatin in hepatocytes
   H2O + 2 SAM + des-isoproylpropionic-acid-fluvastatin-CoA => CoA + 2 H+ + 2 SAH + des-isoproylpropionic-acid-fluvastatin  (cytosol)
   Evidence: PMID 9804052, 8104114 Closed in the default model.

230. exit of des-isoproylpropionic-acid-fluvastatin into hepatic vein
   des-isoproylpropionic-acid-fluvastatin [cytosol] => des-isoproylpropionic-acid-fluvastatin [extracellular]
   Evidence: PMID 8104114, 11368292 Closed in the default model.

231. FVSitr
   fluvastatin [cytosol] => fluvastatin [endoplasmic reticulum] Closed in the default model.

232. oxidation of fluvastatin to 5-hydroxy-fluvastatin in hepatocytes, EC 1.14.13.-, 1.14.14.1
   H+ + NADPH + O2 + fluvastatin => H2O + NADP+ + 5-hydroxy-fluvastatin  (endoplasmic reticulum)
   Genes: CYP2D6 or CYP2C9 or CYP2C8 or CYP3A4
   Evidence: PMID 10064574, 11368292, 8104114, 9804052 Closed in the default model.

233. glucuronidation of 5-hydroxy-fluvastatin
   UDP-glucuronate + 5-hydroxy-fluvastatin => H+ + UDP + 5-hydroxy-fluvastatin-glucuronide  (endoplasmic reticulum)
   Evidence: PMID 8104114 Closed in the default model.

234. glucuronidation of 6-hydroxy-fluvastatin
   UDP-glucuronate + 5-hydroxy-fluvastatin => H+ + UDP + 6-hydroxy-fluvastatin-glucuronide  (endoplasmic reticulum)
   Evidence: PMID 8104114 Closed in the default model.

235. 5OHFVSitr
   5-hydroxy-fluvastatin [endoplasmic reticulum] => 5-hydroxy-fluvastatin [cytosol] Closed in the default model.

236. efflux of 5-hydroxy-fluvastatin into bile for excretion into faeces
   ATP [cytosol] + H2O [cytosol] + 5-hydroxy-fluvastatin [cytosol] => ADP [cytosol] + H+ [cytosol] + Pi [cytosol] + 5-hydroxy-fluvastatin [extracellular] Closed in the default model.

237. oxidation of fluvastatin to 6-hydroxy-fluvastatin in hepatocytes, EC 1.14.13.-
   H+ + NADPH + O2 + fluvastatin => H2O + NADP+ + 6-hydroxy-fluvastatin  (endoplasmic reticulum)
   Genes: CYP2C9
   Evidence: PMID 10064574, 11368292, 8104114, 9804052 Closed in the default model.

238. oxidation of fluvastatin to N-desisopropyl-fluvastatin in hepatocytes, EC 1.14.13.-
   4 H+ + NADPH + O2 + 3 SAH + fluvastatin => H2O2 + NADP+ + 3 SAM + N-desisopropyl-fluvastatin  (endoplasmic reticulum)
   Genes: CYP2C9
   Evidence: PMID 10064574, 11368292, 8104114, 9804052 Closed in the default model.

239. glucuronidation of fluvastatin
   UDP-glucuronate + fluvastatin => H+ + UDP + fluvstatin-glucuronide  (endoplasmic reticulum)
   Evidence: PMID 15801541, 11950779, 8104114 Closed in the default model.

240. spontaneous conversion of glucuronide to trans-lactone-fluvastatin in hepatocytes
   fluvstatin-glucuronide => glucuronate + trans-lactone-fluvastatin  (endoplasmic reticulum)
   Evidence: PMID 15801541, 11950779, 8104114 Closed in the default model.

241. hydrolysis of lactone to fluvastatin in hepatocytes
   H2O + trans-lactone-fluvastatin => fluvastatin  (endoplasmic reticulum)
   Evidence: PMID 15801541, 11950779, 8104114 Closed in the default model.

242. TLACFVSitr
   trans-lactone-fluvastatin [endoplasmic reticulum] => trans-lactone-fluvastatin [cytosol] Closed in the default model.

243. exit of trans-lactone-fluvastatin into hepatic vein for excretion in urine
   trans-lactone-fluvastatin [cytosol] => trans-lactone-fluvastatin [extracellular]
   Evidence: PMID 8104114, 11368292 Closed in the default model.

244. conversion of lactone to acid form of atorvastatin in hepatocytes, EC 3.1.1.2
   H2O + atorvastatin-lactone => H+ + atorvastatin-acid  (cytosol)
   Genes: PON3
   Evidence: PMID 11038166, 14531725, 11950779 Closed in the default model.

245. uptake of atorvastatin by enterocytes by MCT1
   H+ [extracellular] + atorvastatin-acid [extracellular] <=> H+ [cytosol] + atorvastatin-acid [cytosol]
   Genes: SLC16A1
   Evidence: PMID 10751037, 14695265, 9639576

246. efflux of atorvastatin acid by P-gp from the enterocytes into lumen, EC 3.6.3.44
   ATP [cytosol] + H2O [cytosol] + atorvastatin-acid [cytosol] => ADP [cytosol] + H+ [cytosol] + Pi [cytosol] + atorvastatin-acid [extracellular]
   Genes: ABCB1
   Evidence: PMID 10751037, 15616150

247. passive diffusion of atorvastatin into enterocytes
   atorvastatin-acid [extracellular] => atorvastatin-acid [cytosol]
   Evidence: PMID 21710988, 14531725 Closed in the default model.

248. lactonization of atorvastatin in hepatocytes
   ATP + atorvastatin-acid => AMP + PPi + atorvastatin-lactone  (cytosol)
   Evidence: PMID 11038166, 14531725, 11950779 Closed in the default model.

249. efflux of atorvastatin lactone by P-gp from the enterocytes into lumen, EC 3.6.3.44
   ATP [cytosol] + H2O [cytosol] + atorvastatin-lactone [cytosol] => ADP [cytosol] + H+ [cytosol] + Pi [cytosol] + atorvastatin-lactone [extracellular]
   Genes: ABCB1
   Evidence: PMID 15616150

250. passive diffusion of atorvastatin lactone into hepatocytes
   atorvastatin-lactone [extracellular] => atorvastatin-lactone [cytosol]
   Evidence: PMID 21710988, 14531725 Closed in the default model.

251. ATVLACitr
   atorvastatin-lactone [cytosol] => atorvastatin-lactone [endoplasmic reticulum] Closed in the default model.

252. oxidation of atorvastatin lactone to 2-hydroxy-atorvastatin-lactone in hepatocytes, EC 1.14.13.-, 1.14.14.1
   H+ + NADPH + O2 + atorvastatin-lactone => H2O + NADP+ + 2-hydroxy-atorvastatin-lactone / ortho-hydroxy-atorvastatin lactone  (endoplasmic reticulum)
   Genes: CYP3A5 or CYP3A4
   Evidence: PMID 14531725, 9804052, 12036392, 15998357, 16388406, 18720283 Closed in the default model.

253. glucuronidation of 2-hydroxy-atorvastatin-lactone in hepatocytes, EC 2.4.1.17
   UDP-glucuronate + 2-hydroxy-atorvastatin-lactone / ortho-hydroxy-atorvastatin lactone => H+ + UDP + 2-hydroxy-atorvastatin-lactone-glucuronide  (endoplasmic reticulum)
   Genes: UGT1A3 or UGT1A4
   Evidence: PMID 17470524, 16258024 Closed in the default model.

254. 2HATVLACGLUCitr
   2-hydroxy-atorvastatin-lactone-glucuronide [endoplasmic reticulum] => 2-hydroxy-atorvastatin-lactone-glucuronide [cytosol] Closed in the default model.

255. efflux of 2-hydroxy-atorvastatin-lactone-glucuronide into bile
   ATP [cytosol] + H2O [cytosol] + 2-hydroxy-atorvastatin-lactone-glucuronide [cytosol] => ADP [cytosol] + H+ [cytosol] + Pi [cytosol] + 2-hydroxy-atorvastatin-lactone-glucuronide [extracellular]
   Genes: ABCC2 or ABCB1
   Evidence: PMID 17470524, 16258024 Closed in the default model.

256. oxidation of atorvastatin lactone to 4-hydroxy-atorvastatin-lactone in hepatocytes, EC 1.14.13.-, 1.14.14.1
   H+ + NADPH + O2 + atorvastatin-lactone => H2O + NADP+ + 4-hydroxy-atorvastatin-lactone / para-hydroxy-atorvastatin lactone  (endoplasmic reticulum)
   Genes: CYP3A5 or CYP3A4
   Evidence: PMID 14531725, 9804052, 12036392, 15998357, 16388406, 18720283 Closed in the default model.

257. 4HATVLACitr
   4-hydroxy-atorvastatin-lactone / para-hydroxy-atorvastatin lactone [endoplasmic reticulum] => 4-hydroxy-atorvastatin-lactone / para-hydroxy-atorvastatin lactone [cytosol] Closed in the default model.

258. conversion of 4-hydroxy-atorvastatin-lactone to its acid form in hepatocytes, EC 3.1.1.2
   H2O + 4-hydroxy-atorvastatin-lactone / para-hydroxy-atorvastatin lactone => H+ + 4-hydroxy-atorvastatin-acid / para-hydroxy-atorvastatin acid  (cytosol)
   Genes: PON3
   Evidence: PMID 11038166, 14531725, 11950779 Closed in the default model.

259. efflux of 4-hydroxy-atorvastatin-acid into bile
   ATP [cytosol] + H2O [cytosol] + 4-hydroxy-atorvastatin-acid / para-hydroxy-atorvastatin acid [cytosol] => ADP [cytosol] + H+ [cytosol] + Pi [cytosol] + 4-hydroxy-atorvastatin-acid / para-hydroxy-atorvastatin acid [extracellular]
   Genes: ABCC2 or ABCB1
   Evidence: PMID 17470524, 16258024 Closed in the default model.

260. efflux of 4-hydroxy-atorvastatin-acid into portal blood
   4-hydroxy-atorvastatin-acid / para-hydroxy-atorvastatin acid [cytosol] <=> 4-hydroxy-atorvastatin-acid / para-hydroxy-atorvastatin acid [extracellular]
   Evidence: PMID 14531725, 9804052, 12036392, 18720283

261. conversion of 4-hydroxy-atorvastatin-lactone to its acid form in hepatocytes
   ATP + 4-hydroxy-atorvastatin-acid / para-hydroxy-atorvastatin acid => AMP + PPi + 4-hydroxy-atorvastatin-lactone / para-hydroxy-atorvastatin lactone  (cytosol)
   Evidence: PMID 11038166, 14531725, 11950779 Closed in the default model.

262. efflux of 4-hydroxy-atorvastatin-lactone into bile
   ATP [cytosol] + H2O [cytosol] + 4-hydroxy-atorvastatin-lactone / para-hydroxy-atorvastatin lactone [cytosol] => ADP [cytosol] + H+ [cytosol] + Pi [cytosol] + 4-hydroxy-atorvastatin-lactone / para-hydroxy-atorvastatin lactone [extracellular]
   Genes: ABCC2 or ABCB1
   Evidence: PMID 17470524, 16258024 Closed in the default model.

263. efflux of 4-hydroxy-atorvastatin-lactone into portal blood
   4-hydroxy-atorvastatin-lactone / para-hydroxy-atorvastatin lactone [cytosol] <=> 4-hydroxy-atorvastatin-lactone / para-hydroxy-atorvastatin lactone [extracellular]
   Evidence: PMID 14531725, 9804052, 12036392, 18720283

264. glucuronidation of atorvastatin lactone to atorvastain lactone ether glucuronide (G3) in hepatocytes, EC 2.4.1.17
   UDP-glucuronate + atorvastatin-lactone => H+ + UDP + atorvastatin-lactone-ether-glucuronide / G3  (endoplasmic reticulum)
   Genes: UGT2B7 or UGT1A1 or UGT1A8 or UGT1A3 or UGT1A4
   Evidence: PMID 17470524 Closed in the default model.

265. spontaneous conversion of atorvastain lactone ether glucuronide (G3) to atorvastatin-lactone in hepatocytes
   H2O + atorvastatin-lactone-ether-glucuronide / G3 => glucuronate + atorvastatin-lactone  (endoplasmic reticulum)
   Evidence: PMID 17470524 Closed in the default model.

266. ATVACIDitr
   atorvastatin-acid [cytosol] => atorvastatin-acid [endoplasmic reticulum] Closed in the default model.

267. oxidation of atorvastatin acid to 2-hydroxy-atorvastatin-acid in hepatocytes, EC 1.14.13.-, 1.14.14.1
   H+ + NADPH + O2 + atorvastatin-acid => H2O + NADP+ + 2-hydroxy-atorvastatin-acid / ortho-hydroxy-atorvastatin acid  (endoplasmic reticulum)
   Genes: CYP3A5 or CYP2C8 or CYP3A4
   Evidence: PMID 14531725, 9804052, 12036392, 15998357, 16388406, 18720283 Closed in the default model.

268. glucuronidation of 2-hydroxy-atorvastatin-acid in hepatocytes, EC 2.4.1.17
   UDP-glucuronate + 2-hydroxy-atorvastatin-acid / ortho-hydroxy-atorvastatin acid => UDP + 2-hydroxy-atorvastatin-acyl-glucuronide  (endoplasmic reticulum)
   Genes: UGT1A3 or UGT1A4
   Evidence: PMID 17470524, 16258024 Closed in the default model.

269. 2HATVACIDGLUCitr
   2-hydroxy-atorvastatin-acyl-glucuronide [endoplasmic reticulum] => 2-hydroxy-atorvastatin-acyl-glucuronide [cytosol] Closed in the default model.

270. efflux of 2-hydroxy-atorvastatin-acyl-glucuronide into bile
   ATP [cytosol] + H2O [cytosol] + 2-hydroxy-atorvastatin-acyl-glucuronide [cytosol] => ADP [cytosol] + H+ [cytosol] + Pi [cytosol] + 2-hydroxy-atorvastatin-acyl-glucuronide [extracellular]
   Genes: ABCC2 or ABCB1
   Evidence: PMID 17470524, 16258024 Closed in the default model.

271. 2HATVACIDitr
   2-hydroxy-atorvastatin-acid / ortho-hydroxy-atorvastatin acid [endoplasmic reticulum] => 2-hydroxy-atorvastatin-acid / ortho-hydroxy-atorvastatin acid [cytosol] Closed in the default model.

272. conversion of 2-hydroxy-atorvastatin-acid to its lactone form in hepatocytes
   ATP + 2-hydroxy-atorvastatin-acid / ortho-hydroxy-atorvastatin acid => AMP + PPi + 2-hydroxy-atorvastatin-lactone / ortho-hydroxy-atorvastatin lactone  (cytosol)
   Evidence: PMID 11038166, 14531725, 11950779 Closed in the default model.

273. conversion of 2-hydroxy-atorvastatin-lactone to its acid form in hepatocytes, EC 3.1.1.2
   H2O + 2-hydroxy-atorvastatin-lactone / ortho-hydroxy-atorvastatin lactone => H+ + 2-hydroxy-atorvastatin-acid / ortho-hydroxy-atorvastatin acid  (cytosol)
   Genes: PON3
   Evidence: PMID 11038166, 14531725, 11950779 Closed in the default model.

274. efflux of 2-hydroxy-atorvastatin-acid into bile
   ATP [cytosol] + H2O [cytosol] + 2-hydroxy-atorvastatin-acid / ortho-hydroxy-atorvastatin acid [cytosol] => ADP [cytosol] + H+ [cytosol] + Pi [cytosol] + 2-hydroxy-atorvastatin-acid / ortho-hydroxy-atorvastatin acid [extracellular]
   Genes: ABCC2 or ABCB1
   Evidence: PMID 17470524, 16258024 Closed in the default model.

275. efflux of 2-hydroxy-atorvastatin-acid into portal blood
   2-hydroxy-atorvastatin-acid / ortho-hydroxy-atorvastatin acid [cytosol] <=> 2-hydroxy-atorvastatin-acid / ortho-hydroxy-atorvastatin acid [extracellular]
   Evidence: PMID 14531725, 9804052, 12036392, 18720283

Subsystem: Drug metabolism